Sulfur cycle - Anoxybacillus flavithermus
KEGG pathway afl01320
Organism: Anoxybacillus flavithermus (Prokaryotes > Bacteria > Bacilli > Anoxybacillus)
The steps and any description are KEGG's general ones. This genome's genes are matched to them by orthology.
Class: Pathway map

Sulfur is one of the six most common chemical elements CHNOPS that constitute living organisms. This map shows a biogeochemical cycle of sulfur compounds and how different microorganisms are responsible for chemical transformations under different environments including atmospheric, hydrospheric and lithospheric environments. Details of chemical reactions and responsible enzymes are shown in map00920 for Sulfur metabolism. Here chemical transformations are represented by KEGG modules, including sulfur reduction from elemental sulfur to hydrogen sulfide by sulfur-reducing bacteria and archaea, sulfide oxidation from hydrogen sulfide to elemental sulfur by sulfur-oxidizing phototrophs, sulfur oxidataion from thiosulfate to sulfate by sulfur-oxidizing chemotrophs, dissimilatory sulfate reduction by sulfate-reducing bacteria and archaea, and assimilatory sulfate reduction by both prokaryotes and eukaryotes excluding animals.

## Assimilatory sulfate reduction, sulfate => H2S (module M00176, complete in this genome)
1. Sulfate => Adenylyl sulfate. ATP + Sulfate <=> Diphosphate + Adenylyl sulfate (R00529, EC 2.7.7.4). Catalysed by sulfate adenylyltransferase: Aflv_0314.
2. Adenylyl sulfate => 3'-Phosphoadenylyl sulfate. ATP + Adenylyl sulfate <=> ADP + 3'-Phosphoadenylyl sulfate (R00509, EC 2.7.1.25). Catalysed by adenylylsulfate kinase: Aflv_0313.
3. 3'-Phosphoadenylyl sulfate => Sulfite. Thioredoxin + 3'-Phosphoadenylyl sulfate <=> Thioredoxin disulfide + Sulfite + Adenosine 3',5'-bisphosphate (R02021, EC 1.8.4.8). Catalysed by phosphoadenosine phosphosulfate reductase: cysH (Aflv_0316).
4. Sulfite => Hydrogen sulfide. Hydrogen sulfide + 3 NADP+ + 3 H2O <=> Sulfite + 3 NADPH + 3 H+ (R00858, EC 1.8.1.2). Catalysed by sulfite reductase (NADPH) flavoprotein alpha-component: Aflv_1597; sulfite reductase (NADPH) hemoprotein beta-component: Aflv_1596.

## Further reactions
  Hydrogen sulfide => L-Cysteine. O-Acetyl-L-serine + Hydrogen sulfide <=> L-Cysteine + Acetate (R00897, EC 2.5.1.47). Catalysed by cysteine synthase: cysK (Aflv_0065), Aflv_1539.

## Modules complete in this genome
  Cysteine biosynthesis, serine => cysteine (M00021)
  Assimilatory sulfate reduction, sulfate => H2S (M00176)
